Ubiquinone and other terpenoid-quinone biosynthesis in Marinithermus hydrothermalis
Subsystem of 186192.0 (lanl/friendlyNets), a genome-scale metabolic model of Marinithermus hydrothermalis. It holds 15 reactions and 8 genes.
The model file names no subsystems; reactions are grouped by the subsystem or pathway that their identifiers have in BiGG, VMH, KEGG or MetaCyc, so a group may be only a fragment of its pathway.

1. L-Tyrosine:2-oxoglutarate aminotransferase (rxn00527_c0), EC 2.6.1.1, 2.6.1.5, 2.6.1.57
   2-Oxoglutarate + L-Tyrosine <=> L-Glutamate + p-hydroxyphenylpyruvate  (cytosol)
   Genes: AEB11397.1 or AEB10798.1 or AEB10827.1

2. futalosine ribohydrolase (rxn14263_c0), EC 3.2.2.26
   Futalosine + H2O <=> Dehypoxanthine futalosine + HYXN  (cytosol)
   Genes: AEB10864.1

3. dehypoxanthine futalosine:S-adenosyl-L-methionine oxidoreductase (cyclizing) (rxn39912_c0), EC 1.21.98.1, 1.21.99.2
   S-Adenosyl-L-methionine + Dehypoxanthine futalosine <=> Cyclic de-hypoxanthine futalosine + L-Methionine + H+ + 5'-Deoxyadenosine  (cytosol)
   Genes: AEB11914.1

4. S-adenosyl-L-methionine:3-[(1-carboxyvinyl)-oxy]benzoate adenosyltransferase (bicarbonate-hydrolysing, 6-amino-6-deoxyfutalosine-forming) (rxn40411_c0), EC 2.5.1.120
   H2O + S-Adenosyl-L-methionine + 3-[(1-Carboxyethenyl)oxy]benzoic acid <=> 3-{3-[(2R,3S,4R,5R)-5-(6-amino-9H-purin-9-yl)-3,4-dihydroxytetrahydrofuran-2-yl]propanoyl}benzoate + L-Methionine + H+ + H2CO3  (cytosol)
   Genes: AEB12218.1

5. chorismate hydro-lyase (3-[(1-carboxyvinyl)oxy]benzoate-forming) (rxn40410_c0), EC 4.2.1.151
   Chorismate <=> 3-[(1-Carboxyethenyl)oxy]benzoic acid + H2O  (cytosol)
   Genes: AEB12219.1

6. chorismate pyruvate-lyase (4-hydroxybenzoate-forming) (rxn00966_c0), EC 4.1.3.40
   Chorismate => 4-Hydroxybenzoate + Pyruvate  (cytosol)

7. all-trans-octaprenyl-diphosphate:4-hydroxybenzoate 3-octaprenyltransferase (rxn03893_c0), EC 2.5.1.-, 2.5.1.39
   4-Hydroxybenzoate + Farnesylfarnesylgeraniol => 3-Octaprenyl-4-hydroxybenzoate + PPi + H+  (cytosol)

8. Chorismate hydroxymutase (rxn01258_c0), EC 5.4.4.2, 5.4.99.6
   Chorismate => Isochorismate  (cytosol)

9. 2-succinyl-5-enolpyruvyl-6-hydroxy-3-cyclohexene-1-carboxylate synthase (rxn11702_c0), EC 2.2.1.9
   Isochorismate + 2-Oxoglutarate + H+ => CO2 + 2-Succinyl-5-enolpyruvyl-6-hydroxy-3-cyclohexene-1-carboxylate  (cytosol)

10. 2-succinyl-6-hydroxy-2,4-cyclohexadiene-1-carboxylate synthase (rxn11703_c0), EC 4.2.99.20
   2-Succinyl-5-enolpyruvyl-6-hydroxy-3-cyclohexene-1-carboxylate => SHCHC + Pyruvate  (cytosol)

11. (1R,6R)-6-hydroxy-2-succinylcyclohexa-2,4-diene-1-carboxylate hydrolyase (2-succinylbenzoate-forming) (rxn02832_c0), EC 4.2.1.113
   SHCHC => H2O + Succinylbenzoate  (cytosol)

12. O-Succinylbenzoate:CoA ligase (AMP-forming) (rxn02831_c0), EC 6.2.1.26
   Succinylbenzoate + ATP + CoA => PPi + AMP + H+ + Succinylbenzoyl-CoA  (cytosol)

13. rxn03396 (rxn03396_c0), EC 1.14.13.-
   2-Octaprenyl-6-methoxyphenol + NADPH + O2 => H2O + NADP + H+ + 2-Octaprenyl-6-methoxy-1,4-benzoquinone  (cytosol)

14. rxn03397_c0, EC 2.1.1.201
   2-Octaprenyl-6-methoxy-1,4-benzoquinone + S-Adenosyl-L-methionine => 2-Octaprenyl-3-methyl-6-methoxy-1,4-benzoquinone + S-Adenosyl-homocysteine + H+  (cytosol)
   Genes: AEB10968.1

15. 2-Octaprenyl-3-methyl-6-methoxy-1,4-benzoquinone ,NADPH2:oxygen oxidoreductase (rxn04139_c0), EC 1.14.13.-
   NADPH + O2 + H+ + 2-Octaprenyl-3-methyl-6-methoxy-1,4-benzoquinone => 2-Octaprenyl-3-methyl-5-hydroxy-6-methoxy-1,4-benzoquinone + H2O + NADP  (cytosol)

Genes: AEB10968.1, AEB11397.1, AEB10798.1, AEB10827.1, AEB10864.1, AEB12219.1, AEB11914.1, AEB12218.1